Citrate cycle (TCA cycle) in Corynebacterium halotolerans YIM 70093 = DSM 44683
Subsystem of Path2Models BMID000000142765, a genome-scale metabolic model of Corynebacterium halotolerans YIM 70093 = DSM 44683. It holds 26 reactions and 20 genes.
The model assigns no subsystems; reactions are grouped by the KEGG pathway of their KEGG reaction, so a group may be only a fragment of its pathway. Arrows are two-way because the pipeline did not curate directions.

1. oxalosuccinate carboxy-lyase (2-oxoglutarate-forming) (MNXR5404_i), EC 1.1.1.41, 1.1.1.42, 4.1.1.-
   H(+) + oxalatosuccinate(3-) ⇌ CO(2) + 2-oxoglutarate  (intracellular)
   Genes: A605_03130

2. Isocitrate:NAD+ oxidoreductase (decarboxylating) (MNXR31728_i), EC 1.1.1.286, 1.1.1.41
   NAD(+) + isocitrate(3-) ⇌ NADH(2-) + CO(2) + 2-oxoglutarate  (intracellular)
   Genes: A605_03130

3. 2-oxoglutarate:ferredoxin oxidoreductase (decarboxylating) (MNXR3972_i), EC 1.2.7.3
   2 H(+) + CO(2) + 2 reduced ferredoxin + succinyl-CoA(5-) ⇌ CoA + 2 oxidized ferredoxin + 2-oxoglutarate  (intracellular)
   Genes: A605_01885 or A605_03240 or A605_09670

4. R00621 (MNXR59171_i), EC 1.2.4.2
   2 H(+) + 2-oxoglutarate + Thiamine diphosphate ⇌ CO(2) + 3-Carboxy-1-hydroxypropyl-ThPP  (intracellular)
   Genes: A605_01885 or A605_03240 or A605_09670

5. R03316 (MNXR59473_i), EC 1.2.4.2
   [Dihydrolipoyllysine-residue succinyltransferase] S-succinyldihydrolipoyllysine + Thiamine diphosphate ⇌ 3-Carboxy-1-hydroxypropyl-ThPP + Enzyme N6-(lipoyl)lysine  (intracellular)
   Genes: A605_01885 or A605_03240 or A605_09670

6. R03270 (MNXR59470_i), EC 1.2.4.1
   H(+) + [Dihydrolipoyllysine-residue acetyltransferase] S-acetyldihydrolipoyllysine + Thiamine diphosphate ⇌ 2-Hydroxyethyl-ThPP + Enzyme N6-(lipoyl)lysine  (intracellular)
   Genes: A605_10020 or A605_01885 or A605_03240

7. pyruvate:thiamin diphosphate acetaldehydetransferase (decarboxylating) (MNXR59103_i), EC 1.2.4.1, 2.2.1.6, 4.1.1.1
   H(+) + H(+) + pyruvate + Thiamine diphosphate ⇌ CO(2) + 2-Hydroxyethyl-ThPP  (intracellular)
   Genes: A605_10020 or A605_06465 or A605_06470 or A605_01885 or A605_03240

8. GTP:oxaloacetate carboxy-lyase (adding GTP;phosphoenolpyruvate-forming) (MNXR55831_i), EC 4.1.1.32
   H(+) + oxaloacetate + GTP ⇌ CO(2) + GDP(2-) + phosphoenolpyruvate  (intracellular)
   Genes: A605_12990 or A605_07660

9. ITP:oxaloacetate carboxy-lyase (adding ITP; phosphoenolpyruvate-forming) (MNXR57656_i), EC 4.1.1.32, 4.1.1.49
   H(+) + CO(2) + phosphoenolpyruvate + IDP ⇌ ITP(3-) + oxaloacetate  (intracellular)
   Genes: A605_12990 or A605_07660

10. Succinate:CoA ligase (IDP-forming) (MNXR59181_i), EC 6.2.1.4
   H(+) + phosphate + IDP + succinyl-CoA(5-) ⇌ CoA + succinate(2-) + ITP(3-)  (intracellular)
   Genes: A605_05785 or A605_05790

11. Succinate:CoA ligase (ADP-forming) (MNXR4958_i), EC 6.2.1.4, 6.2.1.5
   ADP + phosphate + succinyl-CoA(5-) ⇌ CoA + succinate(2-) + ATP  (intracellular)
   Genes: A605_05785 or A605_05790

12. Succinate:CoA ligase (GDP-forming) (MNXR55927_i), EC 6.2.1.4
   H(+) + CoA + succinate(2-) + GTP ⇌ GDP(2-) + phosphate + succinyl-CoA(5-)  (intracellular)
   Genes: A605_05785 or A605_05790

13. succinyl-CoA:enzyme N6-(dihydrolipoyl)lysine S-succinyltransferase (MNXR15076_i), EC 2.3.1.61
   dihydrolipoylprotein + succinyl-CoA(5-) ⇌ CoA + [Dihydrolipoyllysine-residue succinyltransferase] S-succinyldihydrolipoyllysine  (intracellular)
   Genes: A605_09670 or A605_01885 or A605_03240

14. Succinate:ubiquinone oxidoreductase (MNXR35686_i), EC 1.3.5.1
   succinate(2-) + Ubiquinone ⇌ Ubiquinol + fumarate(2-)  (intracellular)
   Genes: A605_01900 or A605_01905 or A605_01910

15. (S)-malate hydro-lyase (fumarate-forming) (MNXR2338_i), EC 4.2.1.2
   H2O + fumarate(2-) ⇌ (S)-malate  (intracellular)
   Genes: A605_05025

16. (S)-malate:NAD+ oxidoreductase (MNXR3464_i), EC 1.1.1.299, 1.1.1.37, 1.1.1.38
   H(+) + NADH(2-) + oxaloacetate ⇌ NAD(+) + (S)-malate  (intracellular)
   Genes: A605_11020

17. enzyme N6-(dihydrolipoyl)lysine:NAD+ oxidoreductase (MNXR60456_i), EC 1.8.1.4
   H(+) + NADH(2-) + Enzyme N6-(lipoyl)lysine ⇌ dihydrolipoylprotein + NAD(+)  (intracellular)
   Genes: A605_01885 or A605_03240 or A605_09670 or A605_10020

18. acetyl-CoA:enzyme N6-(dihydrolipoyl)lysine S-acetyltransferase (MNXR15075_i), EC 2.3.1.12
   dihydrolipoylprotein + acetyl-CoA(4-) ⇌ CoA + [Dihydrolipoyllysine-residue acetyltransferase] S-acetyldihydrolipoyllysine  (intracellular)
   Genes: A605_01885 or A605_03240 or A605_10020

19. acetyl-CoA:oxaloacetate C-acetyltransferase (thioester-hydrolysing) (MNXR1298_i), EC 2.3.3.1, 2.3.3.3, 4.1.3.7
   H2O + acetyl-CoA(4-) + oxaloacetate ⇌ H(+) + CoA + citrate  (intracellular)
   Genes: A605_04110 or A605_04300

20. citrate hydro-lyase (cis-aconitate-forming) (MNXR443_i), EC 4.2.1.3, 4.2.1.4
   H2O + cis-aconitate(3-) ⇌ citrate  (intracellular)
   Genes: A605_07515

21. acetyl-CoA:oxaloacetate C-acetyltransferase [(pro-S)-carboxymethyl-forming, ADP-phosphorylating] (MNXR389_i), EC 2.3.3.8, 4.1.3.6
   CoA + citrate + ATP ⇌ acetyl-CoA(4-) + oxaloacetate + ADP + phosphate  (intracellular)
   Genes: A605_04110 or A605_04300

22. pyruvate:ferredoxin 2-oxidoreductase (CoA-acetylating) (MNXR56605_i), EC 1.2.7.-, 1.2.7.1
   H(+) + CO(2) + reduced ferredoxin + acetyl-CoA(4-) ⇌ CoA + oxidized ferredoxin + pyruvate  (intracellular)
   Genes: A605_01885 or A605_03240 or A605_10020

23. Pyruvate:carbon-dioxide ligase (ADP-forming) (MNXR4112_i), EC 6.4.1.1
   pyruvate + ATP + bicarbonate ⇌ H(+) + oxaloacetate + ADP + phosphate  (intracellular)
   Genes: A605_03270

24. ATP:oxaloacetate carboxy-lyase (transphosphorylating;phosphoenolpyruvate-forming) (MNXR4383_i), EC 4.1.1.49
   CO(2) + ADP + phosphoenolpyruvate ⇌ ATP + oxaloacetate  (intracellular)
   Genes: A605_07660 or A605_12990

25. Isocitrate:NADP+ oxidoreductase (MNXR35657_i), EC 1.1.1.42
   H(+) + oxalatosuccinate(3-) + NADPH ⇌ NADP(+) + isocitrate(3-)  (intracellular)
   Genes: A605_03130

26. isocitrate hydro-lyase (cis-aconitate-forming) (MNXR30609_i), EC 4.2.1.3
   H2O + cis-aconitate(3-) ⇌ isocitrate(3-)  (intracellular)
   Genes: A605_07515